ModelinRefCondition_4mpetz (SystemsBioinformatics/cbmpy): Photosynthesis
Organism: an organism or community that the file does not name
11 reactions.
The model file names no subsystems; reactions are grouped by the subsystem or pathway that their identifiers have in BiGG, VMH, KEGG or MetaCyc, so a group may be only a fragment of its pathway.

1. Mehler reaction, EC 1.6.3.2
   H+ + 0.5 O2 + NADPH => H2O + NADP+  (cytosol)

2. photosystem I (ferrocytochrome)
   2 Ferrocytochrome c6 [thylakoid lumen] + 2 Oxidized ferredoxin [cytosol] + 2 Photon [cytosol] => 2 Ferricytochrome c6 [thylakoid lumen] + 2 Reduced ferredoxin [cytosol]

3. ferredoxin---NADP+ reductase, EC 1.18.1.2
   H+ + NADP+ + 2 Reduced ferredoxin <=> NADPH + 2 Oxidized ferredoxin  (cytosol)

4. photosystem I (plastocyanin)
   2 Plastocyanin(Cu+) [thylakoid lumen] + 2 Oxidized ferredoxin [cytosol] + 2 Photon [cytosol] => 2 Plastocyanin(Cu2+) [thylakoid lumen] + 2 Reduced ferredoxin [cytosol]

5. Cyclic Electron Flow
   2 H+ [cytosol] + Plastoquinone [thylakoid lumen] + 2 Reduced ferredoxin [cytosol] => Plastoquinol [thylakoid lumen] + 2 Oxidized ferredoxin [cytosol]

6. cytochrome oxidase bd (plastocianine-8_ 2 protons) (lumen)
   Plastoquinol + 0.5 O2 => Plastoquinone + H2O  (thylakoid lumen)

7. photosystem II
   2 H+ [cytosol] + Plastoquinone [thylakoid lumen] + H2O [thylakoid lumen] + 2 Photon [cytosol] => 2 H+ [thylakoid lumen] + Plastoquinol [thylakoid lumen] + 0.5 O2 [thylakoid lumen]

8. cytochrome b6/f complex
   2 H+ [cytosol] + Plastoquinol [thylakoid lumen] + 2 Plastocyanin(Cu2+) [thylakoid lumen] => 4 H+ [thylakoid lumen] + Plastoquinone [thylakoid lumen] + 2 Plastocyanin(Cu+) [thylakoid lumen]

9. cytochrome c oxidase, synechocystis (2 protons)
   4 H+ [cytosol] + 2 Plastocyanin(Cu+) [thylakoid lumen] + 0.5 O2 [thylakoid lumen] => 2 H+ [thylakoid lumen] + 2 Plastocyanin(Cu2+) [thylakoid lumen] + H2O [thylakoid lumen]

10. cytochrome b6/f complex
   2 H+ [cytosol] + 2 Ferricytochrome c6 [thylakoid lumen] + Plastoquinol [thylakoid lumen] => 4 H+ [thylakoid lumen] + 2 Ferrocytochrome c6 [thylakoid lumen] + Plastoquinone [thylakoid lumen]

11. cytochrome c oxidase, synechocystis (2 protons)
   4 H+ [cytosol] + 2 Ferrocytochrome c6 [thylakoid lumen] + 0.5 O2 [thylakoid lumen] => 2 H+ [thylakoid lumen] + 2 Ferricytochrome c6 [thylakoid lumen] + H2O [thylakoid lumen]